irrev_iPiccel954_patched_WT_Air (pnnl/p_celeri_GEM): Spectral decomposition
Organism: an organism or community that the file does not name
12 reactions.

reaction | equation | compartment | EC | gene rule | PMID
spectral decomposition of solar light measured from Earth's surface | photon (380 to 750 nm, visible spectrum) [extracellular space] => 4.26984e-05 photon (281 to 306 nm, UVB) [cytosol] + 0.0882531 photon (406 to 454 nm, indigo/blue) [thylakoid lumen] + 0.187391 photon (378 to 482 nm, violet/blue) [thylakoid lumen] + 0.114958 photon (417 to 472 nm, indigo/blue) [chloroplast] + 0.19581 Photon (451 to 526 nm, blue/green) [chloroplast] + 0.185664 photon (608 to 666 nm, orange/red) [chloroplast] + 0.0836165 photon (659 to 684 nm, red) [thylakoid lumen] + 0.0944049 photon (662 to 691 nm, red) [thylakoid lumen] | several | - | - | -
spectral decomposition of solar light measured from outer space | photon (380 to 750 nm, visible spectrum) [extracellular space] => 0.00912663 photon (281 to 306 nm, UVB) [cytosol] + 0.107054 photon (406 to 454 nm, indigo/blue) [thylakoid lumen] + 0.224062 photon (378 to 482 nm, violet/blue) [thylakoid lumen] + 0.133592 photon (417 to 472 nm, indigo/blue) [chloroplast] + 0.20968 Photon (451 to 526 nm, blue/green) [chloroplast] + 0.171752 photon (608 to 666 nm, orange/red) [chloroplast] + 0.0728979 photon (659 to 684 nm, red) [thylakoid lumen] + 0.0843155 photon (662 to 691 nm, red) [thylakoid lumen] | several | - | - | -
spectral decomposition of 60W incandescent light bulb | photon (380 to 750 nm, visible spectrum) [extracellular space] => 1.65225e-05 photon (281 to 306 nm, UVB) [cytosol] + 0.00999388 photon (406 to 454 nm, indigo/blue) [thylakoid lumen] + 0.0246023 photon (378 to 482 nm, violet/blue) [thylakoid lumen] + 0.0162762 photon (417 to 472 nm, indigo/blue) [chloroplast] + 0.053691 Photon (451 to 526 nm, blue/green) [chloroplast] + 0.229913 photon (608 to 666 nm, orange/red) [chloroplast] + 0.127541 photon (659 to 684 nm, red) [thylakoid lumen] + 0.152917 photon (662 to 691 nm, red) [thylakoid lumen] | several | - | - | -
spectral decomposition of 18W warm white fluorescent light bulb | photon (380 to 750 nm, visible spectrum) [extracellular space] => 0.0226083 photon (281 to 306 nm, UVB) [cytosol] + 0.152956 photon (406 to 454 nm, indigo/blue) [thylakoid lumen] + 0.231224 photon (378 to 482 nm, violet/blue) [thylakoid lumen] + 0.152106 photon (417 to 472 nm, indigo/blue) [chloroplast] + 0.11038 Photon (451 to 526 nm, blue/green) [chloroplast] + 0.159332 photon (608 to 666 nm, orange/red) [chloroplast] + 0.0351273 photon (659 to 684 nm, red) [thylakoid lumen] + 0.037872 photon (662 to 691 nm, red) [thylakoid lumen] | several | - | - | -
spectral decomposition of 215W cool white fluorescent light bulb | photon (380 to 750 nm, visible spectrum) [extracellular space] => 9.86916e-05 photon (281 to 306 nm, UVB) [cytosol] + 0.0979155 photon (406 to 454 nm, indigo/blue) [thylakoid lumen] + 0.15074 photon (378 to 482 nm, violet/blue) [thylakoid lumen] + 0.107797 photon (417 to 472 nm, indigo/blue) [chloroplast] + 0.11138 Photon (451 to 526 nm, blue/green) [chloroplast] + 0.194659 photon (608 to 666 nm, orange/red) [chloroplast] + 0.0307226 photon (659 to 684 nm, red) [thylakoid lumen] + 0.0313578 photon (662 to 691 nm, red) [thylakoid lumen] | several | - | - | -
spectral decomposition of metal halide lamp | photon (380 to 750 nm, visible spectrum) [extracellular space] => 0.12093 photon (406 to 454 nm, indigo/blue) [thylakoid lumen] + 0.191655 photon (378 to 482 nm, violet/blue) [thylakoid lumen] + 0.134004 photon (417 to 472 nm, indigo/blue) [chloroplast] + 0.119084 Photon (451 to 526 nm, blue/green) [chloroplast] + 0.119049 photon (608 to 666 nm, orange/red) [chloroplast] + 0.0401929 photon (659 to 684 nm, red) [thylakoid lumen] + 0.0452113 photon (662 to 691 nm, red) [thylakoid lumen] | several | - | - | -
spectral decomposition of high pressure sodium lamp | photon (380 to 750 nm, visible spectrum) [extracellular space] => 0.0151965 photon (406 to 454 nm, indigo/blue) [thylakoid lumen] + 0.0328055 photon (378 to 482 nm, violet/blue) [thylakoid lumen] + 0.02772 photon (417 to 472 nm, indigo/blue) [chloroplast] + 0.058194 Photon (451 to 526 nm, blue/green) [chloroplast] + 0.242893 photon (608 to 666 nm, orange/red) [chloroplast] + 0.0514568 photon (659 to 684 nm, red) [thylakoid lumen] + 0.0536969 photon (662 to 691 nm, red) [thylakoid lumen] | several | - | - | -
spectral decomposition of growth room | photon (380 to 750 nm, visible spectrum) [extracellular space] => 4.11266e-05 photon (281 to 306 nm, UVB) [cytosol] + 0.0754123 photon (406 to 454 nm, indigo/blue) [thylakoid lumen] + 0.117406 photon (378 to 482 nm, violet/blue) [thylakoid lumen] + 0.0830332 photon (417 to 472 nm, indigo/blue) [chloroplast] + 0.094128 Photon (451 to 526 nm, blue/green) [chloroplast] + 0.20333 photon (608 to 666 nm, orange/red) [chloroplast] + 0.0570026 photon (659 to 684 nm, red) [thylakoid lumen] + 0.0643077 photon (662 to 691 nm, red) [thylakoid lumen] | several | - | - | -
spectral decomposition of white LED | photon (380 to 750 nm, visible spectrum) [extracellular space] => 0.000222204 photon (281 to 306 nm, UVB) [cytosol] + 0.00711767 photon (406 to 454 nm, indigo/blue) [thylakoid lumen] + 0.0459156 photon (378 to 482 nm, violet/blue) [thylakoid lumen] + 0.0273521 photon (417 to 472 nm, indigo/blue) [chloroplast] + 0.15185 Photon (451 to 526 nm, blue/green) [chloroplast] + 0.256809 photon (608 to 666 nm, orange/red) [chloroplast] + 0.0703213 photon (659 to 684 nm, red) [thylakoid lumen] + 0.0753153 photon (662 to 691 nm, red) [thylakoid lumen] | several | - | - | -
spectral decomposition of red LED array (653nm) | photon (380 to 750 nm, visible spectrum) [extracellular space] => 0.870291 photon (608 to 666 nm, orange/red) [chloroplast] + 0.274325 photon (659 to 684 nm, red) [thylakoid lumen] + 0.195494 photon (662 to 691 nm, red) [thylakoid lumen] | several | - | - | -
spectral decomposition of red LED (674nm) | photon (380 to 750 nm, visible spectrum) [extracellular space] => 0.265728 photon (608 to 666 nm, orange/red) [chloroplast] + 0.660147 photon (659 to 684 nm, red) [thylakoid lumen] + 0.725321 photon (662 to 691 nm, red) [thylakoid lumen] | several | - | - | -
spectral decomposition of an optimized LED for growth | photon (380 to 750 nm, visible spectrum) [extracellular space] => 0.220794 photon (608 to 666 nm, orange/red) [chloroplast] + 0.638343 photon (659 to 684 nm, red) [thylakoid lumen] + 0.733622 photon (662 to 691 nm, red) [thylakoid lumen] | several | - | - | -